A KEGG organism pathway
Organism: Bacteroides zoogleoformans (Prokaryotes > Bacteria > Bacteroidota > Bacteroides)
The steps and any description are KEGG's general ones. This genome's genes are matched to them by orthology.

[Reaction sequence 1 (genes listed for only part of it)]
Step 1: IMP => Xanthosine 5'-phosphate. IMP + NAD+ + H2O <=> Xanthosine 5'-phosphate + NADH + H+ (R01130, EC 1.1.1.205). Catalysed by IMP dehydrogenase: C4H11_10405.
Step 2: Xanthosine 5'-phosphate => GMP. ATP + Xanthosine 5'-phosphate + Ammonia <=> AMP + Diphosphate + GMP (R01230, EC 6.3.5.2). Catalysed by GMP synthase (glutamine-hydrolysing): C4H11_05710. Alternatively: ATP + Xanthosine 5'-phosphate + L-Glutamine + H2O <=> AMP + Diphosphate + GMP + L-Glutamate (R01231, EC 6.3.5.2). Catalysed by GMP synthase (glutamine-hydrolysing): C4H11_05710.
Step 3: GMP <=> GDP. ATP + GMP <=> ADP + GDP (R00332, EC 2.7.4.8). Catalysed by guanylate kinase: C4H11_00420.
Step 4: GDP <=> GTP. Reaction R00330. No gene is listed for this step.

[Reaction sequence 2 (genes listed for only part of it)]
Step 1: ADP => dADP. dADP + Thioredoxin disulfide + H2O <=> Thioredoxin + ADP (R02017, EC 1.17.4.1). Catalysed by ribonucleoside-diphosphate reductase alpha chain: C4H11_08810, C4H11_11535; ribonucleoside-diphosphate reductase beta chain: C4H11_08815.
Step 2: dADP <=> dATP. Reaction R01137. No gene is listed for this step.
Step 3: New starting compound: GDP => dGDP. dGDP + Thioredoxin disulfide + H2O <=> GDP + Thioredoxin (R02019, EC 1.17.4.1). Catalysed by ribonucleoside-diphosphate reductase alpha chain: C4H11_08810, C4H11_11535; ribonucleoside-diphosphate reductase beta chain: C4H11_08815.
Step 4: dGDP <=> dGTP. Reaction R01857. No gene is listed for this step.
Step 5: New starting compound: CDP => dCDP. dCDP + Thioredoxin disulfide + H2O <=> Thioredoxin + CDP (R02024, EC 1.17.4.1). Catalysed by ribonucleoside-diphosphate reductase alpha chain: C4H11_08810, C4H11_11535; ribonucleoside-diphosphate reductase beta chain: C4H11_08815.
Step 6: dCDP <=> dCTP. Reaction R02326. No gene is listed for this step.
Step 7: New starting compound: UDP <=> dUDP. dUDP + Thioredoxin disulfide + H2O <=> Thioredoxin + UDP (R02018, EC 1.17.4.1). Catalysed by ribonucleoside-diphosphate reductase alpha chain: C4H11_08810, C4H11_11535; ribonucleoside-diphosphate reductase beta chain: C4H11_08815.
Step 8: dUDP <=> dUTP. Reaction R02331. No gene is listed for this step.

[Reaction sequence 3 (genes listed for only part of it)]
Step 1: AMP => IMP. Reaction R00181. No gene is listed for this step.
Step 2: IMP => Inosine. IMP + H2O <=> Inosine + Orthophosphate (R01126, EC 3.1.3.5). Catalysed by 5'-nucleotidase: C4H11_05625; 5'/3'-nucleotidase: C4H11_03940.
Step 3: From the substrate of step 1: AMP => Adenosine. AMP + H2O <=> Adenosine + Orthophosphate (R00183, EC 3.1.3.5). Catalysed by 5'-nucleotidase: C4H11_05625; 5'/3'-nucleotidase: C4H11_03940.
Step 4: Adenosine => Inosine. Adenosine + H2O <=> Inosine + Ammonia (R01560, EC 3.5.4.4). Catalysed by purine-nucleoside/S-methyl-5'-thioadenosine phosphorylase / adenosine deaminase: pgeF (C4H11_00560).
Step 5: Inosine <=> Hypoxanthine. Inosine + Orthophosphate <=> Hypoxanthine + alpha-D-Ribose 1-phosphate (R01863, EC 2.4.2.1). Catalysed by purine-nucleoside phosphorylase: C4H11_13755; purine-nucleoside/S-methyl-5'-thioadenosine phosphorylase / adenosine deaminase: pgeF.
Step 6: Hypoxanthine => Xanthine. Reaction R01768 or R01769. No gene is listed for this step.
Step 7: Xanthine => Urate. Reaction R02103 or R02107. No gene is listed for this step.

[Reaction sequence 4 (genes listed for only part of it)]
Step 1: IMP => N6-(1,2-Dicarboxyethyl)-AMP. GTP + IMP + L-Aspartate <=> GDP + Orthophosphate + N6-(1,2-Dicarboxyethyl)-AMP (R01135, EC 6.3.4.4). Catalysed by adenylosuccinate synthase: C4H11_05325.
Step 2: N6-(1,2-Dicarboxyethyl)-AMP => AMP. N6-(1,2-Dicarboxyethyl)-AMP <=> Fumarate + AMP (R01083, EC 4.3.2.2). Catalysed by adenylosuccinate lyase: C4H11_10795.
Step 3: AMP <=> ADP. ATP + AMP <=> 2 ADP (R00127, EC 2.7.4.3). Catalysed by adenylate kinase: C4H11_00570.
Step 4: ADP <=> ATP. Reaction R00331. No gene is listed for this step.

[Reaction sequence 5 (genes listed for only part of it)]
Step 1: UMP <=> UDP. ATP + UMP <=> ADP + UDP (R00158, EC 2.7.4.22). Catalysed by uridylate kinase: C4H11_09955.
Step 2: UDP <=> UTP. Reaction R00156. No gene is listed for this step.
Step 3: UTP => CTP. ATP + UTP + Ammonia <=> ADP + Orthophosphate + CTP (R00571, EC 6.3.4.2). Catalysed by CTP synthase: C4H11_13980. Alternatively: ATP + UTP + L-Glutamine + H2O <=> ADP + Orthophosphate + CTP + L-Glutamate (R00573, EC 6.3.4.2). Catalysed by CTP synthase: C4H11_13980.
Step 4: CTP <=> CDP. Reaction R00570. No gene is listed for this step.

[Reaction sequence 6 (genes listed for only part of it)]
Step 1: UDP <=> dUDP. Reaction R02018 (C4H11_08810, C4H11_11535, C4H11_08815), as in step 7 of reaction sequence 2.
Step 2: dUDP <=> dUTP. Reaction R02331. No gene is listed for this step.
Step 3: dUTP => dUMP. dUTP + H2O <=> dUMP + Diphosphate (R02100, EC 3.6.1.23). Catalysed by dUTP diphosphatase: C4H11_07265.
Step 4: dUMP => dTMP. dUMP + 5,10-Methylenetetrahydrofolate <=> Dihydrofolate + dTMP (R02101, EC 2.1.1.45). Catalysed by thymidylate synthase: C4H11_05525.
Step 5: dTMP => dTDP. Reaction R02094. No gene is listed for this step.
Step 6: dTDP <=> dTTP. Reaction R02093. No gene is listed for this step.

[Reaction sequence 7 (genes listed for only part of it)]
Step 1: GMP => Guanosine. GMP + H2O <=> Guanosine + Orthophosphate (R01227, EC 3.1.3.5). Catalysed by 5'-nucleotidase: C4H11_05625; 5'/3'-nucleotidase: C4H11_03940.
Step 2: Guanosine <=> Guanine. Guanosine + Orthophosphate <=> Guanine + alpha-D-Ribose 1-phosphate (R02147, EC 2.4.2.1). Catalysed by purine-nucleoside phosphorylase: C4H11_13755; purine-nucleoside/S-methyl-5'-thioadenosine phosphorylase / adenosine deaminase: pgeF.
Step 3: Guanine => Xanthine. Reaction R01676. No gene is listed for this step.
Step 4: Xanthine => Urate. Reaction R02103 or R02107. No gene is listed for this step.

[Further reactions]
- AMP => Adenine. AMP + H2O <=> Adenine + D-Ribose 5-phosphate (R00182, EC 3.2.2.4). Catalysed by AMP nucleosidase: C4H11_01845.
- Adenine <=> AMP. AMP + Diphosphate <=> Adenine + 5-Phospho-alpha-D-ribose 1-diphosphate (R00190, EC 2.4.2.7). Catalysed by adenine phosphoribosyltransferase: C4H11_08410.
- Hypoxanthine => IMP. IMP + Diphosphate <=> Hypoxanthine + 5-Phospho-alpha-D-ribose 1-diphosphate (R01132, EC 2.4.2.8). Catalysed by hypoxanthine phosphoribosyltransferase: hpt (C4H11_00575).
- dGTP => Deoxyguanosine. dGTP + H2O <=> Deoxyguanosine + Triphosphate (R01856, EC 3.1.5.1). Catalysed by dGTPase: C4H11_07260.
- dGMP => Deoxyguanosine. dGMP + H2O <=> Deoxyguanosine + Orthophosphate (R01968, EC 3.1.3.5). Catalysed by 5'-nucleotidase: C4H11_05625; 5'/3'-nucleotidase: C4H11_03940.
- Deoxyguanosine <=> Guanine. Deoxyguanosine + Orthophosphate <=> Guanine + 2-Deoxy-D-ribose 1-phosphate (R01969, EC 2.4.2.1). Catalysed by purine-nucleoside phosphorylase: C4H11_13755.
- Guanine => GMP. GMP + Diphosphate <=> Guanine + 5-Phospho-alpha-D-ribose 1-diphosphate (R01229, EC 2.4.2.8). Catalysed by hypoxanthine phosphoribosyltransferase: hpt.
- dGMP <=> dGDP. ATP + dGMP <=> ADP + dGDP (R02090, EC 2.7.4.8). Catalysed by guanylate kinase: C4H11_00420.
- Uracil => UMP. UMP + Diphosphate <=> Uracil + 5-Phospho-alpha-D-ribose 1-diphosphate (R00966, EC 2.4.2.9). Catalysed by uracil phosphoribosyltransferase: C4H11_09595.
- UMP => Uridine. UMP + H2O <=> Uridine + Orthophosphate (R00963, EC 3.1.3.5, 3.1.3.-). Catalysed by 5'-nucleotidase: C4H11_05625; 5'/3'-nucleotidase: C4H11_03940; pyrimidine 5'-nucleotidase: C4H11_06490.
- Uridine => UMP. ATP + Uridine <=> ADP + UMP (R00964, EC 2.7.1.48). Catalysed by uridine kinase: C4H11_02485, C4H11_06645.
- Uridine => UMP. GTP + Uridine <=> GDP + UMP (R00968, EC 2.7.1.48). Catalysed by uridine kinase: C4H11_02485, C4H11_06645.
- Uridine <=> Uracil. Uridine + Orthophosphate <=> Uracil + alpha-D-Ribose 1-phosphate (R01876, EC 2.4.2.3). Catalysed by uridine phosphorylase: C4H11_03625.
- CMP => Cytidine. CMP + H2O <=> Cytidine + Orthophosphate (R00511, EC 3.1.3.5, 3.1.3.-). Catalysed by 5'-nucleotidase: C4H11_05625; 5'/3'-nucleotidase: C4H11_03940; pyrimidine 5'-nucleotidase: C4H11_06490.
- Cytidine => CMP. ATP + Cytidine <=> ADP + CMP (R00513, EC 2.7.1.48). Catalysed by uridine kinase: C4H11_02485, C4H11_06645.
- CMP <=> CDP. ATP + CMP <=> ADP + CDP (R00512, EC 2.7.4.25). Catalysed by CMP/dCMP kinase: C4H11_05455.
- Cytidine => CMP. GTP + Cytidine <=> GDP + CMP (R00517, EC 2.7.1.48). Catalysed by uridine kinase: C4H11_02485, C4H11_06645.
- Cytidine => Uridine. Cytidine + H2O <=> Uridine + Ammonia (R01878, EC 3.5.4.5). Catalysed by cytidine deaminase: cdd (C4H11_04665).
- dCMP => dUMP. dCMP + H2O <=> dUMP + Ammonia (R01663, EC 3.5.4.12). Catalysed by dCMP deaminase: C4H11_05750.
- dUMP => Deoxyuridine. dUMP + H2O <=> Deoxyuridine + Orthophosphate (R02102, EC 3.1.3.5, 3.1.3.-). Catalysed by 5'-nucleotidase: C4H11_05625; 5'/3'-nucleotidase: C4H11_03940; pyrimidine 5'-nucleotidase: C4H11_06490.
- Deoxyuridine => dUMP. ATP + Deoxyuridine <=> ADP + dUMP (R02099, EC 2.7.1.21). Catalysed by thymidine kinase: C4H11_06510.
- dCMP => Deoxycytidine. dCMP + H2O <=> Deoxycytidine + Orthophosphate (R01664, EC 3.1.3.5, 3.1.3.-). Catalysed by 5'-nucleotidase: C4H11_05625; 5'/3'-nucleotidase: C4H11_03940; pyrimidine 5'-nucleotidase: C4H11_06490.
- dCMP <=> dCDP. ATP + dCMP <=> ADP + dCDP (R01665, EC 2.7.4.25). Catalysed by CMP/dCMP kinase: C4H11_05455.
- Deoxycytidine => Deoxyuridine. Deoxycytidine + H2O <=> Deoxyuridine + Ammonia (R02485, EC 3.5.4.5). Catalysed by cytidine deaminase: cdd.
- dTMP => Thymidine. dTMP + H2O <=> Thymidine + Orthophosphate (R01569, EC 3.1.3.5, 3.1.3.-). Catalysed by 5'-nucleotidase: C4H11_05625; 5'/3'-nucleotidase: C4H11_03940; pyrimidine 5'-nucleotidase: C4H11_06490.
- Thymidine => dTMP. ATP + Thymidine <=> ADP + dTMP (R01567, EC 2.7.1.21). Catalysed by thymidine kinase: C4H11_06510.
- dTTP => dTMP. dTTP + H2O <=> dTMP + Diphosphate (R11323, EC 3.6.1.-). Catalysed by nucleoside triphosphate pyrophosphatase: maf (C4H11_00095).
- Adenosine <=> Adenine. Adenosine + Orthophosphate <=> Adenine + alpha-D-Ribose 1-phosphate (R01561, EC 2.4.2.1). Catalysed by purine-nucleoside phosphorylase: C4H11_13755; purine-nucleoside/S-methyl-5'-thioadenosine phosphorylase / adenosine deaminase: pgeF.
- Xanthine => Xanthosine 5'-phosphate. Xanthosine 5'-phosphate + Diphosphate <=> Xanthine + 5-Phospho-alpha-D-ribose 1-diphosphate (R02142, EC 2.4.2.8). Catalysed by hypoxanthine phosphoribosyltransferase: hpt.
- Xanthosine 5'-phosphate => Xanthosine. Xanthosine 5'-phosphate + H2O <=> Xanthosine + Orthophosphate (R02719, EC 3.1.3.5). Catalysed by 5'-nucleotidase: C4H11_05625; 5'/3'-nucleotidase: C4H11_03940.
- Xanthosine <=> Xanthine. Xanthosine + Orthophosphate <=> Xanthine + alpha-D-Ribose 1-phosphate (R02297, EC 2.4.2.1). Catalysed by purine-nucleoside phosphorylase: C4H11_13755.
- ATP => dATP. ATP + Formate <=> dATP + CO2 + H2O (R11634, EC 1.1.98.6). Catalysed by ribonucleoside-triphosphate reductase (formate): C4H11_03335.
- GTP => dGTP. GTP + Formate <=> dGTP + CO2 + H2O (R11633, EC 1.1.98.6). Catalysed by ribonucleoside-triphosphate reductase (formate): C4H11_03335.
- UTP => UMP. UTP + H2O <=> UMP + Diphosphate (R00662, EC 3.6.1.-). Catalysed by nucleoside triphosphate pyrophosphatase: maf.
- UTP => dUTP. UTP + Formate <=> dUTP + CO2 + H2O (R11635, EC 1.1.98.6). Catalysed by ribonucleoside-triphosphate reductase (formate): C4H11_03335.
- CTP => CMP. CTP + H2O <=> CMP + Diphosphate (R00515, EC 3.6.1.-). Catalysed by nucleoside triphosphate pyrophosphatase: maf.
- CTP => dCTP. CTP + Formate <=> dCTP + CO2 + H2O (R11636, EC 1.1.98.6). Catalysed by ribonucleoside-triphosphate reductase (formate): C4H11_03335.
- XTP => Xanthosine 5'-phosphate. XTP + H2O <=> Xanthosine 5'-phosphate + Diphosphate (R02720, EC 3.6.1.66). Catalysed by XTP/dITP diphosphohydrolase: C4H11_08290.
- dITP => 2'-Deoxyinosine 5'-phosphate. dITP + H2O <=> 2'-Deoxyinosine 5'-phosphate + Diphosphate (R03531, EC 3.6.1.66). Catalysed by XTP/dITP diphosphohydrolase: C4H11_08290.
- 2'-Deoxyinosine 5'-phosphate => Deoxyinosine. 2'-Deoxyinosine 5'-phosphate + H2O <=> Deoxyinosine + Orthophosphate (R12958, EC 3.1.3.5). Catalysed by 5'-nucleotidase: C4H11_05625; 5'/3'-nucleotidase: C4H11_03940.
- Deoxyinosine <=> Hypoxanthine. Deoxyinosine + Orthophosphate <=> Hypoxanthine + 2-Deoxy-D-ribose 1-phosphate (R02748, EC 2.4.2.1). Catalysed by purine-nucleoside phosphorylase: C4H11_13755.
- dAMP <=> dADP. ATP + dAMP <=> ADP + dADP (R01547, EC 2.7.4.3). Catalysed by adenylate kinase: C4H11_00570.
- dAMP => Deoxyadenosine. dAMP + H2O <=> Deoxyadenosine + Orthophosphate (R02088, EC 3.1.3.5). Catalysed by 5'-nucleotidase: C4H11_05625; 5'/3'-nucleotidase: C4H11_03940.
- Deoxyadenosine <=> Adenine. Deoxyadenosine + Orthophosphate <=> Adenine + 2-Deoxy-D-ribose 1-phosphate (R02557, EC 2.4.2.1). Catalysed by purine-nucleoside phosphorylase: C4H11_13755.

The pathway described above: Nucleotide metabolism - Bacteroides zoogleoformans
KEGG pathway bzg01232
Class: Pathway map
